A KEGG organism pathway
Organism: Dyadobacter sandarakinus (Prokaryotes > Bacteria > Bacteroidota > Dyadobacter)
Derived from the reference map by orthology, which does not show that the pathway is active here.
Only part of this genome's gene assignments is listed here. (part 2 of 2)

[Further reactions]
  L-Serine <=> O-Acetyl-L-serine. L-Serine + Acetyl-CoA <=> O-Acetyl-L-serine + CoA (R00586, EC 2.3.1.30). Catalysed by serine O-acetyltransferase: HWI92_01220.
  alpha-Carotene <=> Zeinoxanthin. alpha-Carotene + 2 Reduced ferredoxin + H+ + Oxygen <=> Zeinoxanthin + 2 Oxidized ferredoxin + H2O (R07530, EC 1.14.15.24). Catalysed by beta-carotene 3-hydroxylase: HWI92_08675.
  Canthaxanthin <=> Phoenicoxanthin. Canthaxanthin + 2 Reduced ferredoxin + H+ + Oxygen <=> Phoenicoxanthin + 2 Oxidized ferredoxin + H2O (R07568, EC 1.14.15.24). Catalysed by beta-carotene 3-hydroxylase: HWI92_08675.
  Phoenicoxanthin <=> Astaxanthin. Phoenicoxanthin + 2 Reduced ferredoxin + H+ + Oxygen <=> Astaxanthin + 2 Oxidized ferredoxin + H2O (R07572, EC 1.14.15.24). Catalysed by beta-carotene 3-hydroxylase: HWI92_08675.
  L-Arogenate <=> L-Phenylalanine. L-Arogenate <=> L-Phenylalanine + H2O + CO2 (R00691, EC 4.2.1.51). Catalysed by chorismate mutase / prephenate dehydratase: pheA.
  L-Histidine => Hercynine. L-Histidine + 3 S-Adenosyl-L-methionine + H+ <=> Hercynine + 3 S-Adenosyl-L-homocysteine (R01169, EC 2.1.1.44). Catalysed by L-histidine Nalpha-methyltransferase: HWI92_06175.
  trans,trans-Farnesyl diphosphate <=> di-trans,poly-cis-Undecaprenyl diphosphate. trans,trans-Farnesyl diphosphate + 8 Isopentenyl diphosphate <=> di-trans,poly-cis-Undecaprenyl diphosphate + 8 Diphosphate (R06447, EC 2.5.1.31). Catalysed by undecaprenyl diphosphate synthase: HWI92_15840.
  trans,trans-Farnesyl diphosphate <=> all-trans-Octaprenyl diphosphate. trans,trans-Farnesyl diphosphate + 5 Isopentenyl diphosphate <=> all-trans-Octaprenyl diphosphate + 5 Diphosphate (R09248, EC 2.5.1.90). Catalysed by octaprenyl-diphosphate synthase: HWI92_12660.
  Acyl-carrier protein + Malonyl-CoA <=> Malonyl-[acyl-carrier protein]. Malonyl-CoA + Acyl-carrier protein <=> CoA + Malonyl-[acyl-carrier protein] (R01626, EC 2.3.1.39). Catalysed by [acyl-carrier-protein] S-malonyltransferase: fabD (HWI92_18010).
  Acetyl-CoA <=> Malonyl-CoA. ATP + Acetyl-CoA + HCO3- <=> ADP + Orthophosphate + Malonyl-CoA (R00742, EC 6.4.1.2). Catalysed by acetyl-CoA carboxylase, biotin carboxylase subunit: accC (HWI92_17225); acetyl-CoA carboxylase carboxyl transferase subunit alpha: HWI92_10130; acetyl-CoA carboxylase carboxyl transferase subunit beta: HWI92_20540; acetyl-CoA carboxylase biotin carboxyl carrier protein: accB (HWI92_17220).
  Acetaldehyde <=> Acetate. Acetaldehyde + NAD+ + H2O <=> Acetate + NADH + H+ (R00710, EC 1.2.1.3). Catalysed by aldehyde dehydrogenase (NAD+): HWI92_06425.
  Acetate <=> Acetyl-CoA. ATP + Acetate + CoA <=> AMP + Diphosphate + Acetyl-CoA (R00235, EC 6.2.1.1). Catalysed by acetyl-CoA synthetase: acs (HWI92_13035).
  Propanoyl-CoA + Acetyl-CoA <=> 2-Methylacetoacetyl-CoA. Propanoyl-CoA + Acetyl-CoA <=> CoA + 2-Methylacetoacetyl-CoA (R00927, EC 2.3.1.16). Catalysed by acetyl-CoA acyltransferase: HWI92_19770.
  cis-beta-D-Glucosyl-2-hydroxycinnamate <=> cis-2-Hydroxycinnamate. cis-beta-D-Glucosyl-2-hydroxycinnamate + H2O <=> cis-2-Hydroxycinnamate + D-Glucose (R04998, EC 3.2.1.21). Catalysed by beta-glucosidase: HWI92_13610.
  Acetaldehyde <=> Acetate. Acetaldehyde + NADP+ + H2O <=> Acetate + NADPH + H+ (R00711, EC 1.2.1.-). Catalysed by aldehyde dehydrogenase: HWI92_00400.
  Malonyl-CoA <=> Dodecanoyl-[acyl-carrier protein]. Malonyl-CoA + Acetyl-CoA <=> Dodecanoyl-[acyl-carrier protein] (R11671). Catalysed by 3-oxoacyl-[acyl-carrier protein] reductase: fabG (HWI92_08520), HWI92_10840, HWI92_11035, HWI92_14475, fabG (HWI92_24600); enoyl-[acyl-carrier protein] reductase I: HWI92_18615; [acyl-carrier-protein] S-malonyltransferase: fabD.
  L-Aspartate <=> Oxaloacetate. L-Aspartate + 2-Oxoglutarate <=> Oxaloacetate + L-Glutamate (R00355, EC 2.6.1.1). Catalysed by aspartate aminotransferase: HWI92_19440.
  Pyruvate <=> Phosphoenolpyruvate. ATP + Pyruvate <=> ADP + Phosphoenolpyruvate (R00200, EC 2.7.1.40). Catalysed by pyruvate kinase: pyk (HWI92_21070).
  Pyruvate <=> Acetyl-CoA. Pyruvate + CoA + NAD+ <=> Acetyl-CoA + CO2 + NADH + H+ (R00209, EC 1.2.1.104). Catalysed by pyruvate dehydrogenase E1 component subunit alpha: pdhA (HWI92_18390); pyruvate dehydrogenase E1 component subunit beta: HWI92_20430; dihydrolipoyl dehydrogenase: lpdA; pyruvate dehydrogenase E2 component (dihydrolipoyllysine-residue acetyltransferase): HWI92_10110.
  L-Tyrosine <=> 3-(4-Hydroxyphenyl)pyruvate. L-Tyrosine + 2-Oxoglutarate <=> 3-(4-Hydroxyphenyl)pyruvate + L-Glutamate (R00734, EC 2.6.1.1, 2.6.1.9). Catalysed by aspartate aminotransferase: HWI92_19440; histidinol-phosphate aminotransferase: HWI92_05135, hisC, HWI92_24430.
  Dimethylallyl diphosphate <=> tRNA containing 6-isopentenyladenosine. Dimethylallyl diphosphate + tRNA adenine <=> Diphosphate + tRNA containing 6-isopentenyladenosine (R01122, EC 2.5.1.75). Catalysed by tRNA dimethylallyltransferase: miaA (HWI92_08175), miaA (HWI92_23145).
  Dimethylallyl diphosphate <=> 1-Hydroxy-2-methyl-2-butenyl 4-diphosphate. Dimethylallyl diphosphate + 2 Oxidized ferredoxin + H2O <=> 1-Hydroxy-2-methyl-2-butenyl 4-diphosphate + 2 Reduced ferredoxin + 2 H+ (R08210, EC 1.17.7.4). Catalysed by 4-hydroxy-3-methylbut-2-en-1-yl diphosphate reductase: HWI92_19725.
  Menaquinone <=> Menaquinol. Menaquinone + H+ + NADH <=> Menaquinol + NAD+ (R02964, EC 1.6.5.2). Catalysed by NAD(P)H dehydrogenase (quinone): HWI92_03400, HWI92_07475.
  Phylloquinol <=> Phylloquinone. Phylloquinone + NADH + H+ <=> Phylloquinol + NAD+ (R03816, EC 1.6.5.2). Catalysed by NAD(P)H dehydrogenase (quinone): HWI92_03400, HWI92_07475.
  L-Valine <=> 3-Methyl-2-oxobutanoic acid. L-Valine + Pyruvate <=> 3-Methyl-2-oxobutanoic acid + L-Alanine (R01215, EC 2.6.1.66). Catalysed by alanine-synthesizing transaminase: HWI92_24010.
  2-Oxoglutarate <=> Succinyl-CoA. 2-Oxoglutarate + CoA + NAD+ <=> Succinyl-CoA + CO2 + NADH + H+ (R08549, EC 1.2.1.105). Catalysed by 2-oxoglutarate dehydrogenase E1 component: HWI92_24970; dihydrolipoyl dehydrogenase: lpdA; 2-oxoglutarate dehydrogenase E2 component (dihydrolipoamide succinyltransferase): HWI92_03190, odhB (HWI92_24975).
  L-Glutamate <=> 2-Oxoglutarate. 2 L-Glutamate + NADP+ <=> L-Glutamine + 2-Oxoglutarate + NADPH + H+ (R00114, EC 1.4.1.13). Catalysed by glutamate synthase (NADPH) large chain: gltB (HWI92_09700); glutamate synthase (NADPH) small chain: HWI92_09695.
  L-Glutamate <=> L-Glutamyl 5-phosphate. ATP + L-Glutamate <=> ADP + L-Glutamyl 5-phosphate (R00239, EC 2.7.2.11). Catalysed by glutamate 5-kinase: proB (HWI92_15655).
  N-Acetyl-L-glutamate <=> N-Acetyl-L-glutamate 5-phosphate. ATP + N-Acetyl-L-glutamate <=> ADP + N-Acetyl-L-glutamate 5-phosphate (R02649, EC 2.7.2.8). Catalysed by acetylglutamate kinase: argB (HWI92_17150).
  Uroporphyrinogen I <=> Coproporphyrinogen I. Uroporphyrinogen I <=> Coproporphyrinogen I + 4 CO2 (R04972, EC 4.1.1.37). Catalysed by uroporphyrinogen decarboxylase: hemE.
  Protoporphyrin <=> Magnesium protoporphyrin. ATP + Protoporphyrin + Magnesium cation + H2O <=> ADP + Orthophosphate + Magnesium protoporphyrin + 2 H+ (R03877, EC 6.6.1.1). Catalysed by magnesium chelatase subunit I: HWI92_00035.
  Heme <=> Heme O. Heme + H2O + trans,trans-Farnesyl diphosphate <=> Heme O + Diphosphate (R07411, EC 2.5.1.141). Catalysed by heme o synthase: cyoE (HWI92_20620).
  Heme O <=> Heme A. Heme O + H2O + 2 Acceptor <=> Heme A + 2 Reduced acceptor (R07412, EC 1.17.99.9). Catalysed by heme a synthase: HWI92_20615.
  3-Phospho-D-glycerate <=> 3-Phospho-D-glyceroyl phosphate. ATP + 3-Phospho-D-glycerate <=> ADP + 3-Phospho-D-glyceroyl phosphate (R01512, EC 2.7.2.3). Catalysed by phosphoglycerate kinase: HWI92_24110.
  3-Phospho-D-glycerate <=> 3-Phosphonooxypyruvate. 3-Phospho-D-glycerate + NAD+ <=> 3-Phosphonooxypyruvate + NADH + H+ (R01513, EC 1.1.1.95). Catalysed by D-3-phosphoglycerate dehydrogenase / 2-oxoglutarate reductase: HWI92_03020, serA (HWI92_22445).
  L-Serine <=> Pyruvate. L-Serine <=> Pyruvate + Ammonia (R00220, EC 4.3.1.17, 4.3.1.19). Catalysed by L-serine dehydratase: HWI92_24990; threonine dehydratase: ilvA (HWI92_19590).
  O-Phospho-L-serine <=> 3-Phosphonooxypyruvate. O-Phospho-L-serine + 2-Oxoglutarate <=> 3-Phosphonooxypyruvate + L-Glutamate (R04173, EC 2.6.1.52). Catalysed by phosphoserine aminotransferase: HWI92_22450.
  L-Cystathionine <=> L-Homocysteine. L-Cystathionine + H2O <=> L-Homocysteine + Ammonia + Pyruvate (R01286, EC 4.4.1.13). Catalysed by cysteine-S-conjugate beta-lyase: HWI92_17950.
  L-Homocysteine <=> L-Methionine. 5-Methyltetrahydrofolate + L-Homocysteine <=> Tetrahydrofolate + L-Methionine (R00946, EC 2.1.1.13). Catalysed by 5-methyltetrahydrofolate--homocysteine methyltransferase: metH (HWI92_23620).
  2-(2'-Methylthio)ethylmalic acid <=> 3-(2'-Methylthio)ethylmalic acid (R08620, EC 4.2.1.170). Catalysed by 3-isopropylmalate/(R)-2-methylmalate dehydratase large subunit: leuC.
  2-Oxo-5-methylthiopentanoic acid <=> Homomethionine. 2-Oxo-5-methylthiopentanoic acid + L-Amino acid <=> Homomethionine + 2-Oxo acid (R08622, EC 2.6.1.-). Catalysed by branched-chain amino acid aminotransferase: HWI92_21525.
  L-Homocysteine <=> L-Methionine. 5-Methyltetrahydropteroyltri-L-glutamate + L-Homocysteine <=> Tetrahydropteroyltri-L-glutamate + L-Methionine (R04405, EC 2.1.1.14). Catalysed by 5-methyltetrahydropteroyltriglutamate--homocysteine methyltransferase: metE (HWI92_23555).
  D-Glycerate <=> 2-Phospho-D-glycerate. D-Glycerate + ATP <=> 2-Phospho-D-glycerate + ADP (R08572, EC 2.7.1.165). Catalysed by glycerate 2-kinase: HWI92_12865.
  2-Phospho-D-glycerate <=> Phosphoenolpyruvate. 2-Phospho-D-glycerate <=> Phosphoenolpyruvate + H2O (R00658, EC 4.2.1.11). Catalysed by enolase 1/2/3: eno (HWI92_15910).
  2-Phospho-D-glycerate <=> 3-Phospho-D-glycerate (R01518, EC 5.4.2.12). Catalysed by 2,3-bisphosphoglycerate-independent phosphoglycerate mutase: HWI92_15900.
  Ammonia <=> L-Glutamine. L-Glutamine + H2O <=> L-Glutamate + Ammonia (R00256, EC 6.3.5.5). Catalysed by carbamoyl-phosphate synthase large subunit: carB; carbamoyl-phosphate synthase small subunit: carA.
  L-Proline <=> (S)-1-Pyrroline-5-carboxylate. L-Proline + NAD+ <=> (S)-1-Pyrroline-5-carboxylate + NADH + H+ (R01248, EC 1.5.1.2). Catalysed by pyrroline-5-carboxylate reductase: HWI92_20410.
  L-Proline <=> (S)-1-Pyrroline-5-carboxylate. L-Proline + NADP+ <=> (S)-1-Pyrroline-5-carboxylate + NADPH + H+ (R01251, EC 1.5.1.2). Catalysed by pyrroline-5-carboxylate reductase: HWI92_20410.
  L-Proline <=> (S)-1-Pyrroline-5-carboxylate. L-Proline + Quinone <=> (S)-1-Pyrroline-5-carboxylate + Hydroquinone (R01253, EC 1.5.5.2). Catalysed by proline dehydrogenase: HWI92_15810.
  ATP + Glycerol <=> ADP + sn-Glycerol 3-phosphate (R00847, EC 2.7.1.30). Catalysed by glycerol kinase: glpK (HWI92_18315).
  Links D-Glyceraldehyde and D-Glycerate. D-Glyceraldehyde + NAD+ + H2O <=> D-Glycerate + NADH + H+ (R01752, EC 1.2.1.3). Catalysed by aldehyde dehydrogenase (NAD+): HWI92_06425.
  CDP-diacylglycerol <=> Phosphatidylserine. CDP-diacylglycerol + L-Serine <=> CMP + Phosphatidylserine (R01800, EC 2.7.8.8). Catalysed by CDP-diacylglycerol---serine O-phosphatidyltransferase: pssA (HWI92_12700).
  Phosphatidylserine <=> Phosphatidylethanolamine. Phosphatidylserine <=> Phosphatidylethanolamine + CO2 (R02055, EC 4.1.1.65). Catalysed by phosphatidylserine decarboxylase: HWI92_19780.
  Phosphatidate <=> CDP-diacylglycerol. CTP + Phosphatidate <=> Diphosphate + CDP-diacylglycerol (R01799, EC 2.7.7.41). Catalysed by phosphatidate cytidylyltransferase: HWI92_14185.
  Phosphatidate <=> 1-Acyl-sn-glycerol 3-phosphate. Phosphatidate + CoA <=> 1-Acyl-sn-glycerol 3-phosphate + Acyl-CoA (R02241, EC 2.3.1.51). Catalysed by 1-acyl-sn-glycerol-3-phosphate acyltransferase: HWI92_09940.
  Phosphatidylcholine <=> 1,2-Diacyl-sn-glycerol. Phosphatidylcholine + H2O <=> 1,2-Diacyl-sn-glycerol + Choline phosphate (R01312, EC 3.1.4.3). Catalysed by phospholipase C: HWI92_02355, HWI92_02765.
  Phosphatidylethanolamine <=> 1,2-Diacyl-sn-glycerol. Phosphatidylethanolamine + H2O <=> 1,2-Diacyl-sn-glycerol + Ethanolamine phosphate (R02052, EC 3.1.4.3). Catalysed by phospholipase C: HWI92_02355, HWI92_02765.
  ADP <=> ATP. ATP + NDP <=> ADP + Nucleoside triphosphate (R00331, EC 2.7.4.6). Catalysed by nucleoside-diphosphate kinase: HWI92_15865.
  L-Ornithine <=> L-Glutamate 5-semialdehyde. L-Ornithine + 2-Oxoglutarate <=> L-Glutamate 5-semialdehyde + L-Glutamate (R00667, EC 2.6.1.13). Catalysed by ornithine--oxo-acid transaminase: rocD (HWI92_20935).
  L-Glutamate 5-semialdehyde <=> L-Glutamyl 5-phosphate. L-Glutamate 5-semialdehyde + Orthophosphate + NADP+ <=> L-Glutamyl 5-phosphate + NADPH + H+ (R03313, EC 1.2.1.41). Catalysed by glutamate-5-semialdehyde dehydrogenase: HWI92_15650.
  N-Acetyl-L-glutamate 5-semialdehyde <=> N-Acetyl-L-glutamate 5-phosphate. N-Acetyl-L-glutamate 5-semialdehyde + Orthophosphate + NADP+ <=> N-Acetyl-L-glutamate 5-phosphate + NADPH + H+ (R03443, EC 1.2.1.38). Catalysed by N-acetyl-gamma-glutamyl-phosphate reductase: HWI92_15685.
  sn-Glycerol 3-phosphate <=> Glycerone phosphate. sn-Glycerol 3-phosphate + NAD+ <=> Glycerone phosphate + NADH + H+ (R00842, EC 1.1.1.94). Catalysed by glycerol-3-phosphate dehydrogenase (NAD(P)+): HWI92_23390.
  sn-Glycerol 3-phosphate <=> Glycerone phosphate. sn-Glycerol 3-phosphate + NADP+ <=> Glycerone phosphate + NADPH + H+ (R00844, EC 1.1.1.94). Catalysed by glycerol-3-phosphate dehydrogenase (NAD(P)+): HWI92_23390.
  sn-Glycerol 3-phosphate <=> Glycerone phosphate. sn-Glycerol 3-phosphate + FAD <=> Glycerone phosphate + FADH2 (R00848, EC 1.1.5.3). Catalysed by glycerol-3-phosphate dehydrogenase: HWI92_08550.
  sn-Glycerol 3-phosphate <=> 1-Acyl-sn-glycerol 3-phosphate. Acyl phosphate + sn-Glycerol 3-phosphate <=> 1-Acyl-sn-glycerol 3-phosphate + Orthophosphate (R12241, EC 2.3.1.275). Catalysed by acyl phosphate:glycerol-3-phosphate acyltransferase: plsY (HWI92_19415).
  D-Ribulose 5-phosphate <=> D-Xylulose 5-phosphate (R01529, EC 5.1.3.1). Catalysed by ribulose-phosphate 3-epimerase: HWI92_12490.
  2-Polyprenyl-6-methoxy-1,4-benzoquinone <=> 2-Polyprenyl-3-methyl-6-methoxy-1,4-benzoquinone. 2-Polyprenyl-6-methoxy-1,4-benzoquinone + S-Adenosyl-L-methionine <=> 2-Polyprenyl-3-methyl-6-methoxy-1,4-benzoquinone + S-Adenosyl-L-homocysteine (R08774). Catalysed by demethylmenaquinone methyltransferase / 2-methoxy-6-polyprenyl-1,4-benzoquinol methylase: ubiE.
  D-Fructose 6-phosphate <=> D-Fructose 1,6-bisphosphate. ATP + D-Fructose 6-phosphate <=> ADP + D-Fructose 1,6-bisphosphate (R00756, EC 2.7.1.11). Catalysed by 6-phosphofructokinase 1: pfkA (HWI92_14715); 6-phosphofructokinase 2: HWI92_22645.
  D-Fructose 1,6-bisphosphate <=> Glycerone phosphate + D-Glyceraldehyde 3-phosphate (R01068, EC 4.1.2.13). Catalysed by fructose-bisphosphate aldolase, class II: HWI92_09910, fbaA (HWI92_24175).
  D-Glyceraldehyde 3-phosphate <=> Glycerone phosphate (R01015, EC 5.3.1.1). Catalysed by triosephosphate isomerase (TIM): HWI92_18835.
  D-Glyceraldehyde 3-phosphate <=> 3-Phospho-D-glyceroyl phosphate. D-Glyceraldehyde 3-phosphate + Orthophosphate + NAD+ <=> 3-Phospho-D-glyceroyl phosphate + NADH + H+ (R01061, EC 1.2.1.12). Catalysed by glyceraldehyde 3-phosphate dehydrogenase (phosphorylating): gap (HWI92_05775).
  D-Glyceraldehyde 3-phosphate + D-Fructose 6-phosphate <=> D-Erythrose 4-phosphate + D-Xylulose 5-phosphate. D-Fructose 6-phosphate + D-Glyceraldehyde 3-phosphate <=> D-Erythrose 4-phosphate + D-Xylulose 5-phosphate (R01067, EC 2.2.1.1). Catalysed by transketolase: HWI92_12510, HWI92_12530, HWI92_23080, HWI92_23085.
  D-Glyceraldehyde 3-phosphate + Sedoheptulose 7-phosphate <=> D-Xylulose 5-phosphate + D-Ribose 5-phosphate. Sedoheptulose 7-phosphate + D-Glyceraldehyde 3-phosphate <=> D-Ribose 5-phosphate + D-Xylulose 5-phosphate (R01641, EC 2.2.1.1). Catalysed by transketolase: HWI92_12510, HWI92_12530, HWI92_23080, HWI92_23085.
  D-Ribose 5-phosphate <=> 5-Phospho-alpha-D-ribose 1-diphosphate. ATP + D-Ribose 5-phosphate <=> AMP + 5-Phospho-alpha-D-ribose 1-diphosphate (R01049, EC 2.7.6.1). Catalysed by ribose-phosphate pyrophosphokinase: HWI92_03030.
  D-Ribose 5-phosphate <=> D-Ribulose 5-phosphate (R01056, EC 5.3.1.6). Catalysed by ribose 5-phosphate isomerase B: HWI92_01340, rpiB (HWI92_13585).
  D-Glyceraldehyde 3-phosphate + Sedoheptulose 7-phosphate <=> D-Erythrose 4-phosphate + D-Fructose 6-phosphate. Sedoheptulose 7-phosphate + D-Glyceraldehyde 3-phosphate <=> D-Erythrose 4-phosphate + D-Fructose 6-phosphate (R08575, EC 2.2.1.2). Catalysed by transaldolase: tal (HWI92_03660), fsa (HWI92_12800).
  2-Oxoadipate <=> Glutaryl-CoA. 2-Oxoadipate + CoA + NAD+ <=> Glutaryl-CoA + CO2 + NADH + H+ (R01933, EC 1.2.1.-). Catalysed by dihydrolipoyl dehydrogenase: lpdA; 2-oxoglutarate dehydrogenase E2 component (dihydrolipoamide succinyltransferase): HWI92_03190, odhB.
  Cephalosporin C <=> (7R)-7-(5-Carboxy-5-oxopentanoyl)aminocephalosporinate. Cephalosporin C + H2O + Oxygen <=> (7R)-7-(5-Carboxy-5-oxopentanoyl)aminocephalosporinate + Ammonia + Hydrogen peroxide (R07400, EC 1.4.3.3). Catalysed by D-amino-acid oxidase: HWI92_22795.
  Indole <=> L-Tryptophan. L-Serine + Indole <=> L-Tryptophan + H2O (R00674, EC 4.2.1.20). Catalysed by tryptophan synthase alpha chain: HWI92_18980; tryptophan synthase beta chain: trpB.
  L-Arginine <=> L-Citrulline. L-Arginine + H2O <=> L-Citrulline + Ammonia (R00552, EC 3.5.3.6). Catalysed by arginine deiminase: HWI92_25080.
  L-Arginine <=> Agmatine. L-Arginine <=> Agmatine + CO2 (R00566, EC 4.1.1.19). Catalysed by arginine decarboxylase: HWI92_20915.
  Agmatine <=> N-Carbamoylputrescine. Agmatine + H2O <=> N-Carbamoylputrescine + Ammonia (R01416, EC 3.5.3.12). Catalysed by agmatine deiminase: HWI92_24420.
  Agmatine <=> N1-[(S)-3-amino-3-carboxypropyl]agmatine. N1-[(S)-3-amino-3-carboxypropyl]agmatine + NADP+ + H2O <=> Agmatine + L-Aspartate 4-semialdehyde + NADPH + H+ (R13291, EC 1.5.1.55). Catalysed by carboxyaminopropylagmatine dehydrogenase: HWI92_23295.
  N1-[(S)-3-amino-3-carboxypropyl]agmatine <=> N1-(3-Aminopropyl)agmatine. N1-[(S)-3-amino-3-carboxypropyl]agmatine <=> N1-(3-Aminopropyl)agmatine + CO2 (R13284, EC 4.1.1.127). Catalysed by carboxyaminopropylagmatine decarboxylase: nspC (HWI92_05270).
  Prephenate <=> 3-(4-Hydroxyphenyl)pyruvate. Prephenate + NAD+ <=> 3-(4-Hydroxyphenyl)pyruvate + CO2 + NADH + H+ (R01728, EC 1.3.1.12). Catalysed by prephenate dehydrogenase: HWI92_14810.
  Isocitrate <=> Oxalosuccinate. Isocitrate + NADP+ <=> Oxalosuccinate + NADPH + H+ (R01899, EC 1.1.1.42). Catalysed by isocitrate dehydrogenase: HWI92_18465.
  Oxalosuccinate <=> 2-Oxoglutarate. Oxalosuccinate <=> 2-Oxoglutarate + CO2 (R00268, EC 1.1.1.42). Catalysed by isocitrate dehydrogenase: HWI92_18465.
  (S)-Malate <=> Oxaloacetate. (S)-Malate + Quinone <=> Oxaloacetate + Hydroquinone (R00361, EC 1.1.5.4). Catalysed by malate dehydrogenase (quinone): HWI92_22495.
  (S)-Malate <=> Fumarate. (S)-Malate <=> Fumarate + H2O (R01082, EC 4.2.1.2). Catalysed by fumarate hydratase, class II: fumC (HWI92_23550).
  D-Glucose 1-phosphate <=> ADP-glucose. ADP-glucose + H2O <=> AMP + D-Glucose 1-phosphate (R00951, EC 3.6.1.21). Catalysed by ADP-sugar diphosphatase: HWI92_03355.
  D-Glucose 1-phosphate <=> alpha-D-Glucose 6-phosphate (R00959, EC 5.4.2.2). Catalysed by phosphoglucomutase: HWI92_13295.
  alpha-D-Glucose 6-phosphate <=> beta-D-Glucose 6-phosphate (R02739, EC 5.3.1.9). Catalysed by glucose-6-phosphate isomerase: pgi (HWI92_02735).
  beta-D-Glucose 6-phosphate <=> D-Glucono-1,5-lactone 6-phosphate. beta-D-Glucose 6-phosphate + NADP+ <=> D-Glucono-1,5-lactone 6-phosphate + NADPH + H+ (R02736, EC 1.1.1.363, 1.1.1.49). Catalysed by glucose-6-phosphate 1-dehydrogenase: zwf (HWI92_12065).
  D-Glucono-1,5-lactone 6-phosphate <=> 6-Phospho-D-gluconate. D-Glucono-1,5-lactone 6-phosphate + H2O <=> 6-Phospho-D-gluconate (R02035, EC 3.1.1.31). Catalysed by 6-phosphogluconolactonase: pgl (HWI92_12060); 6-phosphogluconolactonase: HWI92_09130, HWI92_14730.
  6-Phospho-D-gluconate <=> D-Ribulose 5-phosphate. 6-Phospho-D-gluconate + NADP+ <=> D-Ribulose 5-phosphate + CO2 + NADPH + H+ (R01528, EC 1.1.1.44). Catalysed by 6-phosphogluconate dehydrogenase: gndA (HWI92_12070).
  6-Phospho-D-gluconate <=> D-Ribulose 5-phosphate. 6-Phospho-D-gluconate + NAD+ <=> D-Ribulose 5-phosphate + CO2 + NADH + H+ (R10221, EC 1.1.1.343). Catalysed by 6-phosphogluconate dehydrogenase: gndA.
  beta-D-Glucose 6-phosphate <=> D-Glucono-1,5-lactone 6-phosphate. beta-D-Glucose 6-phosphate + NAD+ <=> D-Glucono-1,5-lactone 6-phosphate + NADH + H+ (R10907, EC 1.1.1.363). Catalysed by glucose-6-phosphate 1-dehydrogenase: zwf.
  alpha-D-Glucose 6-phosphate <=> beta-D-Fructose 6-phosphate (R02740, EC 5.3.1.9). Catalysed by glucose-6-phosphate isomerase: pgi.
  alpha-D-Glucose 6-phosphate <=> D-Fructose 6-phosphate (R13199, EC 5.3.1.9). Catalysed by glucose-6-phosphate isomerase: pgi.
  D-Glucose 1-phosphate <=> D-Glucose 6-phosphate (R08639, EC 5.4.2.2). Catalysed by phosphoglucomutase: HWI92_13295.
  D-Glucose 6-phosphate <=> D-Glucose. ATP + D-Glucose <=> ADP + D-Glucose 6-phosphate (R00299, EC 2.7.1.2). Catalysed by glucokinase: HWI92_10640, HWI92_18045.
  D-Glucono-1,5-lactone <=> D-Gluconic acid. D-Glucono-1,5-lactone + H2O <=> D-Gluconic acid (R01519, EC 3.1.1.17). Catalysed by gluconolactonase: HWI92_09085, HWI92_22835.
  D-Gluconic acid <=> 6-Phospho-D-gluconate. ATP + D-Gluconic acid <=> ADP + 6-Phospho-D-gluconate (R01737, EC 2.7.1.12). Catalysed by gluconokinase: HWI92_13850.
  D-Glucose <=> D-Glucono-1,5-lactone. D-Glucose + Ubiquinone <=> D-Glucono-1,5-lactone + Ubiquinol (R06620, EC 1.1.5.2). Catalysed by quinoprotein glucose dehydrogenase: HWI92_00695, HWI92_03755, HWI92_06075, HWI92_07260, HWI92_08770, HWI92_22145.
  D-Glucose 6-phosphate <=> D-Fructose 6-phosphate (R00771, EC 5.3.1.9). Catalysed by glucose-6-phosphate isomerase: pgi.
  1D-myo-Inositol 3-phosphate <=> myo-Inositol. 1D-myo-Inositol 3-phosphate + H2O <=> myo-Inositol + Orthophosphate (R01187, EC 3.1.3.25). Catalysed by myo-inositol-1(or 4)-monophosphatase: HWI92_13020.
  myo-Inositol <=> 2,4,6/3,5-Pentahydroxycyclohexanone. myo-Inositol + NAD+ <=> 2,4,6/3,5-Pentahydroxycyclohexanone + NADH + H+ (R01183, EC 1.1.1.18). Catalysed by myo-inositol 2-dehydrogenase / D-chiro-inositol 1-dehydrogenase: iolG (HWI92_09900).
  Starch <=> D-Glucose 1-phosphate. Starch + Orthophosphate <=> Amylose + D-Glucose 1-phosphate (R02111, EC 2.4.1.1). Catalysed by glycogen phosphorylase: glgP (HWI92_21910).
  Starch <=> Maltose + Dextrin. Starch <=> Dextrin + Maltose (R02112, EC 3.2.1.1). Catalysed by alpha-amylase: HWI92_09080, HWI92_09605; maltose alpha-D-glucosyltransferase / alpha-amylase: treS (HWI92_00800), HWI92_05025, HWI92_08785.
  Maltodextrin <=> Maltose. Maltodextrin + H2O <=> Maltose (R11262, EC 3.2.1.1). Catalysed by alpha-amylase: HWI92_09080, HWI92_09605; maltose alpha-D-glucosyltransferase / alpha-amylase: treS, HWI92_05025, HWI92_08785.
  alpha,alpha-Trehalose <=> D-Glucose. alpha,alpha-Trehalose + H2O <=> 2 D-Glucose (R00010, EC 3.2.1.28). Catalysed by alpha,alpha-trehalase: treA (HWI92_24260).
  L-Homoserine <=> O-Succinyl-L-homoserine. Succinyl-CoA + L-Homoserine <=> CoA + O-Succinyl-L-homoserine (R01777, EC 2.3.1.46). Catalysed by homoserine O-acetyltransferase/O-succinyltransferase: metX (HWI92_24270).
  O-Succinyl-L-homoserine <=> Succinate + L-Cystathionine. O-Succinyl-L-homoserine + L-Cysteine <=> L-Cystathionine + Succinate (R03260, EC 2.5.1.48). Catalysed by cystathionine gamma-synthase: HWI92_06295.
  Succinate <=> Succinyl-CoA. ATP + Succinate + CoA <=> ADP + Orthophosphate + Succinyl-CoA (R00405, EC 6.2.1.5). Catalysed by succinyl-CoA synthetase alpha subunit: sucD (HWI92_23190); succinyl-CoA synthetase beta subunit: sucC (HWI92_23945).
  Succinate <=> Fumarate. Quinone + Succinate <=> Hydroquinone + Fumarate (R02164, EC 1.3.5.1). Catalysed by succinate dehydrogenase flavoprotein subunit: HWI92_17995; succinate dehydrogenase iron-sulfur subunit: HWI92_17990.
  L-Threonine <=> Glycine. L-Threonine <=> Glycine + Acetaldehyde (R00751, EC 4.1.2.48). Catalysed by threonine aldolase: HWI92_22810.
  L-Threonine <=> 2-Oxobutanoate. L-Threonine <=> 2-Oxobutanoate + Ammonia (R00996, EC 4.3.1.19). Catalysed by threonine dehydratase: ilvA.
  Links Echinenone and 3'-Hydroxyechinenone. Echinenone + 2 Reduced ferredoxin + H+ + Oxygen <=> 3'-Hydroxyechinenone + 2 Oxidized ferredoxin + H2O (R07561, EC 1.14.15.24). Catalysed by beta-carotene 3-hydroxylase: HWI92_08675.
  Links 3'-Hydroxyechinenone and Adonixanthin. 3'-Hydroxyechinenone + 2 Reduced ferredoxin + H+ + Oxygen <=> Adonixanthin + 2 Oxidized ferredoxin + H2O (R07569, EC 1.14.15.24). Catalysed by beta-carotene 3-hydroxylase: HWI92_08675.
  Echinenone <=> 3-Hydroxyechinenone. Echinenone + 2 Reduced ferredoxin + H+ + Oxygen <=> 3-Hydroxyechinenone + 2 Oxidized ferredoxin + H2O (R07562, EC 1.14.15.24). Catalysed by beta-carotene 3-hydroxylase: HWI92_08675.
  3-Hydroxyechinenone <=> Adonixanthin. 3-Hydroxyechinenone + 2 Reduced ferredoxin + H+ + Oxygen <=> Adonixanthin + 2 Oxidized ferredoxin + H2O (R07570, EC 1.14.15.24). Catalysed by beta-carotene 3-hydroxylase: HWI92_08675.
  Penicillin <=> 6-Aminopenicillanate. Penicillin + H2O <=> Carboxylate + 6-Aminopenicillanate (R02170, EC 3.5.1.11). Catalysed by penicillin G amidase: HWI92_17975.
  Fe-coproporphyrin III <=> Coproporphyrin III. Fe-coproporphyrin III + 2 H+ <=> Coproporphyrin III + Fe2+ (R11329, EC 4.99.1.9). Catalysed by protoporphyrin/coproporphyrin ferrochelatase: hemH.
  Aminofructose 6-phosphate <=> Iminoerythrose 4-phosphate. Aminofructose 6-phosphate + D-Ribose 5-phosphate <=> Iminoerythrose 4-phosphate + Sedoheptulose 7-phosphate (R06590, EC 2.2.1.1). Catalysed by transketolase: HWI92_12510, HWI92_12530, HWI92_23080, HWI92_23085.
  4,4'-Diaponeurosporene <=> 4,4'-Diaponeurosporenic acid. 4,4'-Diaponeurosporene + 3 Reduced acceptor + 3 Oxygen <=> 4,4'-Diaponeurosporenic acid + 3 Acceptor + 4 H2O (R07654). Catalysed by diapolycopene oxygenase: crtI (HWI92_11400).
  4,4'-Diapolycopene <=> 4,4'-Diapolycopenedial. 4,4'-Diapolycopene + 4 Reduced acceptor + 4 Oxygen <=> 4,4'-Diapolycopenedial + 4 Acceptor + 6 H2O (R09671, EC 1.14.99.44). Catalysed by diapolycopene oxygenase: crtI.
  AMP <=> ADP. ATP + AMP <=> 2 ADP (R00127, EC 2.7.4.3). Catalysed by adenylate kinase: HWI92_17465.
  IMP <=> 1-(5'-Phosphoribosyl)-5-formamido-4-imidazolecarboxamide. IMP + H2O <=> 1-(5'-Phosphoribosyl)-5-formamido-4-imidazolecarboxamide (R01127, EC 3.5.4.10). Catalysed by phosphoribosylaminoimidazolecarboxamide formyltransferase / IMP cyclohydrolase: purH (HWI92_14470).
  IMP <=> Xanthosine 5'-phosphate. IMP + NAD+ + H2O <=> Xanthosine 5'-phosphate + NADH + H+ (R01130, EC 1.1.1.205). Catalysed by IMP dehydrogenase: guaB (HWI92_15605).
  Xanthosine 5'-phosphate <=> Xanthine. Xanthosine 5'-phosphate + Diphosphate <=> Xanthine + 5-Phospho-alpha-D-ribose 1-diphosphate (R02142, EC 2.4.2.8). Catalysed by hypoxanthine phosphoribosyltransferase: hpt (HWI92_19430).
  Xanthosine 5'-phosphate <=> Xanthosine. Xanthosine 5'-phosphate + H2O <=> Xanthosine + Orthophosphate (R02719, EC 3.1.3.5). Catalysed by 5'-nucleotidase: HWI92_06000; 5'/3'-nucleotidase: surE (HWI92_02980), surE (HWI92_03305).
  L-Asparagine <=> L-Aspartate. L-Asparagine + H2O <=> L-Aspartate + Ammonia (R00485, EC 3.5.1.1). Catalysed by L-asparaginase: HWI92_09675; L-asparaginase / beta-aspartyl-peptidase: HWI92_01235.
  Sulfate <=> Adenylyl sulfate. ATP + Sulfate <=> Diphosphate + Adenylyl sulfate (R00529, EC 2.7.7.4). Catalysed by sulfate adenylyltransferase subunit 1: HWI92_24480; sulfate adenylyltransferase subunit 2: cysD (HWI92_24485).
  L-Asparagine <=> L-Aspartate. ATP + L-Aspartate + L-Glutamine + H2O <=> AMP + Diphosphate + L-Asparagine + L-Glutamate (R00578, EC 6.3.5.4). Catalysed by asparagine synthase (glutamine-hydrolysing): HWI92_22515.
  N-Acetylornithine <=> L-Ornithine. N-Acetylornithine + H2O <=> Acetate + L-Ornithine (R00669, EC 3.5.1.16). Catalysed by acetylornithine deacetylase: HWI92_15645.
  Ethanol <=> Acetaldehyde. Ethanol + NADP+ <=> Acetaldehyde + NADPH + H+ (R00746, EC 1.1.1.2). Catalysed by alcohol dehydrogenase (NADP+): HWI92_07305.
  Ethanol <=> Acetaldehyde. Ethanol + NAD+ <=> Acetaldehyde + NADH + H+ (R00754, EC 1.1.1.1). Catalysed by S-(hydroxymethyl)glutathione dehydrogenase / alcohol dehydrogenase: HWI92_02405.
  5-Phosphoribosylamine <=> 5-Phospho-alpha-D-ribose 1-diphosphate. 5-Phosphoribosylamine + Diphosphate + L-Glutamate <=> L-Glutamine + 5-Phospho-alpha-D-ribose 1-diphosphate + H2O (R01072, EC 2.4.2.14). Catalysed by amidophosphoribosyltransferase: HWI92_17675.
  L-Leucine <=> 4-Methyl-2-oxopentanoate. L-Leucine + 2-Oxoglutarate <=> 4-Methyl-2-oxopentanoate + L-Glutamate (R01090, EC 2.6.1.42). Catalysed by branched-chain amino acid aminotransferase: HWI92_21525.
  alpha-D-Glucose <=> beta-D-Glucose (R01602, EC 5.1.3.3). Catalysed by aldose 1-epimerase: HWI92_12830, HWI92_23530.
  beta-D-Glucose <=> beta-D-Glucose 6-phosphate. ATP + beta-D-Glucose <=> ADP + beta-D-Glucose 6-phosphate (R01600, EC 2.7.1.2). Catalysed by glucokinase: HWI92_10640, HWI92_18045.
  alpha-D-Glucose <=> alpha-D-Glucose 6-phosphate. ATP + alpha-D-Glucose <=> ADP + alpha-D-Glucose 6-phosphate (R01786, EC 2.7.1.2). Catalysed by glucokinase: HWI92_10640, HWI92_18045.
  N-Acetylornithine <=> N-Acetyl-L-glutamate 5-semialdehyde. N-Acetylornithine + 2-Oxoglutarate <=> N-Acetyl-L-glutamate 5-semialdehyde + L-Glutamate (R02283, EC 2.6.1.11). Catalysed by acetylornithine/N-succinyldiaminopimelate aminotransferase: HWI92_15690.
  Bilirubin beta-diglucuronide <=> D-Urobilinogen. Bilirubin beta-diglucuronide + 2 H2O + 3 Reduced acceptor <=> D-Urobilinogen + 2 D-Glucuronate + 3 Acceptor (R04979, EC 3.2.1.31). Catalysed by beta-glucuronidase: HWI92_02020.
  Prunasin <=> Mandelonitrile. Prunasin + H2O <=> Mandelonitrile + D-Glucose (R02558, EC 3.2.1.21). Catalysed by beta-glucosidase: HWI92_13610.
  Prunasin <=> Amygdalin. Prunasin + D-Glucose <=> Amygdalin + H2O (R02985, EC 3.2.1.21). Catalysed by beta-glucosidase: HWI92_13610.
  5-Phosphoribosylamine <=> 5'-Phosphoribosylglycinamide. ATP + 5-Phosphoribosylamine + Glycine <=> ADP + Orthophosphate + 5'-Phosphoribosylglycinamide (R04144, EC 6.3.4.13). Catalysed by phosphoribosylamine---glycine ligase: purD (HWI92_20000).
  5'-Phosphoribosylglycinamide <=> 5'-Phosphoribosyl-N-formylglycinamide. 10-Formyltetrahydrofolate + 5'-Phosphoribosylglycinamide <=> Tetrahydrofolate + 5'-Phosphoribosyl-N-formylglycinamide (R04325, EC 2.1.2.2). Catalysed by phosphoribosylglycinamide formyltransferase 1: purN (HWI92_09280).
  5'-Phosphoribosyl-N-formylglycinamide <=> 2-(Formamido)-N1-(5'-phosphoribosyl)acetamidine. ATP + 5'-Phosphoribosyl-N-formylglycinamide + L-Glutamine + H2O <=> ADP + Orthophosphate + 2-(Formamido)-N1-(5'-phosphoribosyl)acetamidine + L-Glutamate (R04463, EC 6.3.5.3). Catalysed by phosphoribosylformylglycinamidine synthase: purL (HWI92_00600).
  2-(Formamido)-N1-(5'-phosphoribosyl)acetamidine <=> Aminoimidazole ribotide. ATP + 2-(Formamido)-N1-(5'-phosphoribosyl)acetamidine <=> ADP + Orthophosphate + Aminoimidazole ribotide (R04208, EC 6.3.3.1). Catalysed by phosphoribosylformylglycinamidine cyclo-ligase: HWI92_20205.
  Aminoimidazole ribotide <=> 5-Carboxyamino-1-(5-phospho-D-ribosyl)imidazole. ATP + Aminoimidazole ribotide + HCO3- <=> ADP + Orthophosphate + 5-Carboxyamino-1-(5-phospho-D-ribosyl)imidazole (R07404, EC 6.3.4.18). Catalysed by 5-(carboxyamino)imidazole ribonucleotide synthase: HWI92_25025.
  5-Carboxyamino-1-(5-phospho-D-ribosyl)imidazole <=> 1-(5-Phospho-D-ribosyl)-5-amino-4-imidazolecarboxylate (R07405, EC 5.4.99.18). Catalysed by 5-(carboxyamino)imidazole ribonucleotide mutase: purE (HWI92_25020).
  1-(5-Phospho-D-ribosyl)-5-amino-4-imidazolecarboxylate <=> 1-(5'-Phosphoribosyl)-5-amino-4-(N-succinocarboxamide)-imidazole. ATP + 1-(5-Phospho-D-ribosyl)-5-amino-4-imidazolecarboxylate + L-Aspartate <=> ADP + Orthophosphate + 1-(5'-Phosphoribosyl)-5-amino-4-(N-succinocarboxamide)-imidazole (R04591, EC 6.3.2.6). Catalysed by phosphoribosylaminoimidazole-succinocarboxamide synthase: HWI92_09710.
  1-(5'-Phosphoribosyl)-5-amino-4-(N-succinocarboxamide)-imidazole <=> 1-(5'-Phosphoribosyl)-5-amino-4-imidazolecarboxamide. 1-(5'-Phosphoribosyl)-5-amino-4-(N-succinocarboxamide)-imidazole <=> Fumarate + 1-(5'-Phosphoribosyl)-5-amino-4-imidazolecarboxamide (R04559, EC 4.3.2.2). Catalysed by adenylosuccinate lyase: purB (HWI92_19710).
  1-(5'-Phosphoribosyl)-5-amino-4-imidazolecarboxamide <=> 1-(5'-Phosphoribosyl)-5-formamido-4-imidazolecarboxamide. 10-Formyltetrahydrofolate + 1-(5'-Phosphoribosyl)-5-amino-4-imidazolecarboxamide <=> Tetrahydrofolate + 1-(5'-Phosphoribosyl)-5-formamido-4-imidazolecarboxamide (R04560, EC 2.1.2.3). Catalysed by phosphoribosylaminoimidazolecarboxamide formyltransferase / IMP cyclohydrolase: purH.
  2-Octaprenyl-6-methoxy-1,4-benzoquinone <=> 2-Octaprenyl-3-methyl-6-methoxy-1,4-benzoquinone. 2-Octaprenyl-6-methoxy-1,4-benzoquinone + S-Adenosyl-L-methionine <=> 2-Octaprenyl-3-methyl-6-methoxy-1,4-benzoquinone + S-Adenosyl-L-homocysteine (R04990). Catalysed by demethylmenaquinone methyltransferase / 2-methoxy-6-polyprenyl-1,4-benzoquinol methylase: ubiE.
  dTDP-6-deoxy-beta-L-talose <=> dTDP-L-rhamnose (R10279, EC 5.1.3.25). Catalysed by dTDP-L-rhamnose 4-epimerase: HWI92_04915.
  UDP-glucose <=> D-Glucose 1-phosphate. UTP + D-Glucose 1-phosphate <=> Diphosphate + UDP-glucose (R00289, EC 2.7.7.9). Catalysed by UTP--glucose-1-phosphate uridylyltransferase: galU (HWI92_22170).
  UDP-glucose <=> Amylose. UDP-glucose + Amylose <=> UDP + Amylose (R00292, EC 2.4.1.11). Catalysed by glycogen synthase: HWI92_18440.
  D-Fructose <=> D-Fructose 6-phosphate. ATP + D-Fructose <=> ADP + D-Fructose 6-phosphate (R00760, EC 2.7.1.4). Catalysed by fructokinase: HWI92_09795, HWI92_10220.
  Sucrose <=> D-Fructose. Sucrose + H2O <=> D-Fructose + D-Glucose (R00801, EC 3.2.1.20). Catalysed by alpha-glucosidase: HWI92_09460.
  UDP-glucose <=> alpha,alpha'-Trehalose 6-phosphate. UDP-glucose + alpha-D-Glucose 6-phosphate <=> UDP + alpha,alpha'-Trehalose 6-phosphate (R02737, EC 2.4.1.15). Catalysed by trehalose 6-phosphate synthase/phosphatase: HWI92_05885.
  alpha,alpha'-Trehalose 6-phosphate <=> alpha,alpha-Trehalose. alpha,alpha'-Trehalose 6-phosphate + H2O <=> alpha,alpha-Trehalose + Orthophosphate (R02778, EC 3.1.3.12). Catalysed by trehalose 6-phosphate synthase/phosphatase: HWI92_05885.
  Prephytoene diphosphate <=> all-trans-Phytoene + Diphosphate (R07270, EC 2.5.1.32). Catalysed by 15-cis-phytoene synthase: HWI92_08665.
  Enzyme N6-(dihydrolipoyl)lysine + NAD+ <=> Enzyme N6-(lipoyl)lysine + NADH + H+ (R07618, EC 1.8.1.4). Catalysed by dihydrolipoyl dehydrogenase: lpdA.

[Other genes on the map]
  plsX (HWI92_17205): phosphate acyltransferase PlsX [K03621; EC 2.3.1.274]
  HWI92_24450: carbon-nitrogen hydrolase [K12251; EC 3.5.1.53]
  HWI92_06215: VCBS repeat-containing protein [K21162]

The pathway described above: Biosynthesis of secondary metabolites - Dyadobacter sandarakinus
KEGG pathway dsn01110

[Modules complete in this genome]
  Lysine biosynthesis, DAP aminotransferase pathway, aspartate => lysine (M00527)
  Valine/isoleucine biosynthesis, pyruvate => valine / 2-oxobutanoate => isoleucine (M00019)
  Tryptophan biosynthesis, chorismate => tryptophan (M00023)
  C10-C20 isoprenoid biosynthesis, bacteria (M00364)
  Histidine biosynthesis, PRPP => histidine (M00026)
  Threonine biosynthesis, aspartate => homoserine => threonine (M00018)
  Heme biosynthesis, plants and bacteria, glutamate => heme (M00121)
  C5 isoprenoid biosynthesis, non-mevalonate pathway (M00096)
  Lycopene biosynthesis, geranylgeranyl-PP => lycopene (M00097)
  Leucine biosynthesis, 2-oxoisovalerate => 2-oxoisocaproate (M00432)
  dTDP-L-Rha biosynthesis, Glc-1P => dTDP-L-Rha (M00793)
